Purine metabolism in Homo sapiens
Subsystem of blankName (saracardoso/Metabolic_Models), a genome-scale metabolic model of Homo sapiens. It holds 104 reactions and 138 genes.

reaction | equation | compartment | EC | gene rule | PMID
MAR03998 | ADP + H2O → AMP + H+ + Pi | cytosol | 3.6.1.5, 3.6.1.6 | ENTPD2 or ENTPD1 or ENTPD3 or CANT1 or ENTPD5 or ENTPD8 or ENTPD4 or ENTPD6 | 11278936 Closed in the default model.
MAR04000 | ATP → cAMP + PPi | cytosol | 4.6.1.1, 4.6.1.2 | (GUCY1B1 and GUCY1A1) or GUCY2C or ADCY2 or GUCY2F or ADCY7 or ADCY4 or GUCY2D or ADCY3 or ADCY10 or GUCY1A2 or ADCY8 or NPR2 or ADCY9 or ADCY1 or NPR1 or ADCY5 or ADCY6 | 10966920, 15659711
MAR04014 | cAMP + H2O → AMP + H+ | cytosol | 3.1.4.17 | PDE4A or PDE8A or PDE6C or PDE4C or PDE10A or PDE8B or PDE4D or PDE1A or PDE1B or PDE11A or PDE6A or PDE6B or IL18BP or PDE5A or PDE6H or PDE3B or PDE1C or PDE6D or PDE9A or PDE7B or PDE3A or PDE4B or PDE6G or PDE2A or PDE7A | 10441464, 11368177, 14604994, 17324123, 3007144 Closed in the default model.
MAR04002 | 2 ADP ⇌ AMP + ATP | cytosol | 2.7.4.3 | AK2 or AK6 or AK1 or AK7 or AK3 or AK5 or AK9 or AK4 or AK8 or TAF9 | 16798851, 1969292, 211388, 6182143, 6244157
MAR04004 | 2 ADP → AMP + ATP | mitochondria | 2.7.4.3 | AK2 or AK6 or AK1 or AK7 or AK3 or AK5 or AK9 or AK4 or AK8 or TAF9 | 16798851, 1969292, 211388, 6182143, 6244157 Closed in the default model.
MAR04010 | AMP + H2O → adenosine + Pi | cytosol | 3.1.3.5 | ACP3 or NT5C2 or NT5C1A or NT5C3A or NT5C or NT5E or NT5C3B or RBAK or NT5C1B or NT5M or NT5C1B-RDH14 | 1550832 Closed in the default model.
MAR04012 | adenosine + ATP → ADP + AMP + H+ | cytosol | 2.7.1.20, 2.7.1.74 | ADK or DCK | 132087, 3030413, 6315069
MAR04481 | adenosine + H2O → inosine + NH3 | cytosol | 3.5.4.4 | ADA2 or ADA | 15016824
MAR04574 | inosine + Pi ⇌ hypoxanthine + ribose-1-phosphate | cytosol | 2.4.2.1 | PNP | 2301, 37803
MAR04418 | IMP + PPi ⇌ hypoxanthine + PRPP | cytosol | 2.4.2.8 | HPRT1 | 16861950
MAR04519 | H2O + hypoxanthine + NAD+ → H+ + NADH + xanthine | cytosol | 1.17.1.4 | XDH | 2713424, 8248161 Closed in the default model.
MAR04646 | H2O + NAD+ + xanthine → H+ + NADH + urate | cytosol | 1.17.1.4 | XDH | 11246119, 12632927 Closed in the default model.
MAR06602 | H2O2 + urate ⇌ alloxan + 2 H+ + urea | cytosol | 1.11.1.7 | PRDX6 or EPX or PXDN or PXDNL or LPO | 10600166
MAR06605 | H2O + urate radical ⇌ hydroxide + urate | cytosol | - | - | 8325534
MAR06606 | ascorbate + urate radical ⇌ monodehydroascorbate + urate | cytosol | - | - | 8325534
MAR06611 | H2O + O2 + urate ⇌ 5-hydroxyisourate + H2O2 | cytosol | 1.7.3.3 | - | -
MAR06610 | 5-hydroxyisourate + H2O → allantoin + CO2 | cytosol | - | - | 8248161, 11342423
MAR03167: RE2591C | urate → H+ + urate radical | cytosol | 2.5.1.18 | - | 8325534 Closed in the default model.
MAR06607 | H2O + urate radical → hydroxyl radical + urate | cytosol | - | - | - Closed in the default model.
MAR04649 | H2O + O2 + xanthine → H2O2 + urate | cytosol | 1.17.3.2 | XDH | 16087479, 1643670, 16756494, 18600557, 8343533 Closed in the default model.
MAR04663 | Pi + xanthosine ⇌ ribose-1-phosphate + xanthine | cytosol | 2.4.2.1 | PNP | 2301, 37803
MAR04651 | guanosine + Pi ⇌ guanine + ribose-1-phosphate | cytosol | 2.4.2.15, 2.4.2.1 | PNP | 2301, 37803
MAR04452 | GMP + PPi ⇌ guanine + PRPP | cytosol | 2.4.2.8 | HPRT1 | 15178494, 17081813, 7402756
MAR04518 | guanine + H2O → NH3 + xanthine | cytosol | 3.5.4.3 | GDA | 10348987, 14342518, 16742482, 4821397, 4822729, 950009 Closed in the default model.
MAR04664 | PRPP + xanthine → PPi + xanthosine-5-phosphate | cytosol | 2.4.2.22 | HPRT1 | -
MAR04046 | ATP + glutamine + H2O + xanthosine-5-phosphate → AMP + glutamate + GMP + 2 H+ + PPi | cytosol | 6.3.5.2 | GMPS | 3436958, 6260205, 8089153
MAR04020 | ADP + GDP ⇌ ATP + GMP | cytosol | 2.7.4.8 | GUK1 | 8663313
MAR04419 | GMP + H+ + NADPH → IMP + NADP+ + NH3 | cytosol | 1.7.1.7 | GMPR2 or GMPR | 12009299, 12669231 Closed in the default model.
MAR04038 | FAICAR ⇌ H2O + IMP | cytosol | 3.5.4.10 | ATIC | 8567683, 9332377
MAR04040 | H2O + IMP + NAD+ → H+ + NADH + xanthosine-5-phosphate | cytosol | 1.1.1.205 | IMPDH1 or IMPDH2 | 4371273
MAR04453 | ATP + NH3 + xanthosine-5-phosphate → AMP + GMP + H+ + PPi | cytosol | 6.3.4.1 | GMPS | 6260205, 6698284, 7559506, 7706277, 8089153
MAR04449 | GMP + H2O → guanosine + Pi | cytosol | 3.1.3.5 | ACP3 or NT5C2 or NT5C1A or NT5C3A or NT5C or NT5E or NT5C3B or RBAK or NT5C1B or NT5M or NT5C1B-RDH14 | 10899995 Closed in the default model.
MAR04705 | H2O + xanthosine-5-phosphate → Pi + xanthosine | cytosol | 3.1.3.5 | ACP3 or NT5C2 or NT5C1A or NT5C3A or NT5C or NT5E or NT5C3B or RBAK or NT5C1B or NT5M or NT5C1B-RDH14 | 11690631, 17405878, 6284244, 7999131
MAR04042 | aspartate + GTP + IMP → adenylosuccinate + GDP + 2 H+ + Pi | cytosol | 6.3.4.4 | ADSS2 or ADSS1 | 1592113
MAR04412 | AMP + fumarate ⇌ adenylosuccinate | cytosol | 4.3.2.2 | TNRC6B or ADSL | 1872474
MAR04417 | H2O + IMP → inosine + Pi | cytosol | 3.1.3.5 | ACP3 or NT5C2 or NT5C1A or NT5C3A or NT5C or NT5E or NT5C3B or RBAK or NT5C1B or NT5M or NT5C1B-RDH14 | 11690631, 7999131 Closed in the default model.
MAR08975: Insosine Kinase | ATP + inosine → ADP + H+ + IMP | cytosol | - | - | - Closed in the default model.
MAR04603 | 2-deoxy-D-ribose-1-phosphate + guanine ⇌ deoxyguanosine + Pi | cytosol | 2.4.2.1, 2.4.2.4 | TYMP or PNP | 2301, 37803
MAR04600 | ATP + deoxyguanosine → ADP + dGMP + H+ | cytosol | 2.7.1.113 | DGUOK | 15748706
MAR04602 | dGMP + H2O → deoxyguanosine + Pi | cytosol | 3.1.3.5 | ACP3 or NT5C2 or NT5C1A or NT5C3A or NT5C or NT5E or NT5C3B or RBAK or NT5C1B or NT5M or NT5C1B-RDH14 | 11690631, 17405878, 6284244, 7999131 Closed in the default model.
MAR05353 | ADP + dGDP ⇌ ATP + dGMP | cytosol | 2.7.4.8 | GUK1 | 164875, 211390, 3024975, 4307347, 5552394
MAR04085 | AMP + PPi ⇌ adenine + PRPP | cytosol | 2.4.2.7 | APRT | 6778226, 692402
MAR04695 | 2-deoxy-D-ribose-1-phosphate + adenine ⇌ deoxyadenosine + Pi | cytosol | 2.4.2.1, 2.4.2.4 | TYMP or PNP | 2301, 37803
MAR04694 | deoxyadenosine + H2O → deoxyinosine + NH3 | cytosol | 3.5.4.4 | ADA2 or ADA | 12381379, 4625871, 9388
MAR04709 | 2-deoxy-D-ribose-1-phosphate + hypoxanthine ⇌ deoxyinosine + Pi | cytosol | 2.4.2.1, 2.4.2.4 | TYMP or PNP | 2301, 37803
MAR09797 | adenine + H2O → hypoxanthine + NH3 | cytosol | - | - | - Closed in the default model.
MAR04520 | H2O + hypoxanthine + O2 → H2O2 + xanthine | cytosol | 1.17.3.2 | XDH | 11993848, 1643670, 3010873, 8343533 Closed in the default model.
MAR04406 | glutamine + H2O + PRPP → 5-phosphoribosylamine + glutamate + PPi | cytosol | 2.4.2.14 | PPAT | 447621, 8380692
MAR04799 | 5-phosphoribosylamine + ATP + glycine → ADP + GAR + H+ + Pi | cytosol | 6.3.4.13 | GART | 8299947
MAR07754: Adenosine Kinase | adenosine + GTP → AMP + GDP + H+ | cytosol | - | - | 16816105, 17403938 Closed in the default model.
MAR07803: Adenosine Kinase | adenosine + dGTP → AMP + dGDP + H+ | cytosol | - | - | 16816105, 17403938 Closed in the default model.
MAR04573 | dGDP + H+ + PEP → dGTP + pyruvate | cytosol | 2.7.1.40 | PKM or PKLR | 1009117, 7154942 Closed in the default model.
MAR04570 | ADP + dGTP → ATP + dGDP | cytosol | 2.7.4.6 | NME1-NME2 or NME3 or NME4 or NME5 or NME7 or NME6 or NME1 or NME2 | 11768308, 2546816, 2832402 Closed in the default model.
MAR04081 | AMP + H2O → adenosine + Pi | extracellular | 3.1.3.5 | ACP3 or NT5C2 or NT5C1A or NT5C3A or NT5C or NT5E or NT5C3B or RBAK or NT5C1B or NT5M or NT5C1B-RDH14 | 1550832 Closed in the default model.
MAR04482 | adenosine + H2O → inosine + NH3 | extracellular | 3.5.4.4 | ADA2 or ADA | 15016824
MAR04082 | AMP + H2O → adenosine + Pi | mitochondria | 3.1.3.5 | ACP3 or NT5C2 or NT5C1A or NT5C3A or NT5C or NT5E or NT5C3B or RBAK or NT5C1B or NT5M or NT5C1B-RDH14 | 1550832 Closed in the default model.
MAR04022 | GTP → cGMP + PPi | cytosol | 4.6.1.1, 4.6.1.2 | (GUCY1B1 and GUCY1A1) or GUCY2C or ADCY2 or GUCY2F or ADCY7 or ADCY4 or GUCY2D or ADCY3 or ADCY10 or GUCY1A2 or ADCY8 or NPR2 or ADCY9 or ADCY1 or NPR1 or ADCY5 or ADCY6 | 11952099
MAR04048 | cGMP + H2O → GMP + H+ | cytosol | 3.1.4.17, 3.1.4.35 | PDE4A or PDE8A or PDE6C or PDE4C or PDE10A or PDE8B or PDE4D or PDE1A or PDE1B or PDE11A or PDE6A or PDE6B or IL18BP or PDE5A or PDE6H or PDE3B or PDE1C or PDE6D or PDE9A or PDE7B or PDE3A or PDE4B or PDE6G or PDE2A or PDE7A | 14604994 Closed in the default model.
MAR04080 | AMP + H2O → IMP + NH3 | cytosol | 3.5.4.17, 3.5.4.6 | AMPD2 or AMPD1 or AMPD3 | 12482028, 7034783
MAR04086 | AMP + PPi ⇌ adenine + PRPP | extracellular | 2.4.2.7 | APRT | 6778226, 692402
MAR04134 | GDP + H2O → GMP + H+ + Pi | extracellular | 3.6.1.5, 3.6.1.6, 3.6.1.42 | ENTPD2 or ENTPD1 or ENTPD3 or CANT1 or ENTPD5 or ENTPD8 or ENTPD4 or ENTPD6 | 8529670
MAR04450 | GMP + H2O → guanosine + Pi | extracellular | 3.1.3.5 | ACP3 or NT5C2 or NT5C1A or NT5C3A or NT5C or NT5E or NT5C3B or RBAK or NT5C1B or NT5M or NT5C1B-RDH14 | 10899995
MAR04135 | ADP + GDP ⇌ ATP + GMP | mitochondria | 2.7.4.8 | GUK1 | 8663313
MAR04451 | ADP + GMP + H+ → ATP + guanosine | mitochondria | 2.7.1.73 | - | -
MAR04168 | GTP + H2O → GMP + H+ + PPi | cytosol | 3.6.1.19, 3.6.1.8 | ITPA | 11278832, 4310599
MAR04171 | GDP + H+ + PEP → GTP + pyruvate | cytosol | 2.7.1.40 | PKM or PKLR | 1009117, 7154942 Closed in the default model.
MAR04290 | H2O + ITP → H+ + IDP + Pi | extracellular | 3.6.1.5 | ENTPD1 or ENTPD3 or ENTPD8 | 15652174, 16752921, 17095758 Closed in the default model.
MAR04486 | glucose + ITP → glucose-6-phosphate + H+ + IDP | cytosol | 2.7.1.1 | HKDC1 or HK1 or HK2 or HK3 | 16906315, 7061426, 7150652, 8717435 Closed in the default model.
MAR04291 | ADP + ITP ⇌ ATP + IDP | cytosol | 2.7.4.6 | NME1-NME2 or NME3 or NME4 or NME5 or NME7 or NME6 or NME1 or NME2 | 11768308
MAR04488 | fructose + ITP → fructose-6-phosphate + H+ + IDP | cytosol | 2.7.1.1 | HKDC1 or HK1 or HK2 or HK3 | 16906315, 7061426, 7150652, 8717435 Closed in the default model.
MAR04492 | ITP + mannose → H+ + IDP + mannose-6-phosphate | cytosol | 2.7.1.1 | HKDC1 or HK1 or HK2 or HK3 | 16906315, 7061426, 7150652, 8717435 Closed in the default model.
MAR04495 | glucosamine + ITP → glucosamine-6-phosphate + H+ + IDP | cytosol | 2.7.1.1 | HKDC1 or HK1 or HK2 or HK3 | 16906315, 7061426, 7150652, 8717435 Closed in the default model.
MAR04611 | ATP + thioredoxin → dATP + H2O + oxidized thioredoxin | cytosol | 1.17.4.1 | (RRM2B and TXN2 and RRM1 and RRM2) or (RRM2B and TXN and RRM1 and RRM2) | 6121703, 8074691
MAR04487 | dATP + glucose → dADP + glucose-6-phosphate + H+ | cytosol | 2.7.1.1 | HKDC1 or HK1 or HK2 or HK3 | 16906315, 7061426, 7150652, 8717435 Closed in the default model.
MAR04421 | dADP + H+ + PEP → dATP + pyruvate | cytosol | 2.7.1.40 | PKM or PKLR | 1009117, 7154942 Closed in the default model.
MAR04489 | dATP + fructose → dADP + fructose-6-phosphate + H+ | cytosol | 2.7.1.1 | HKDC1 or HK1 or HK2 or HK3 | 16906315, 7061426, 7150652, 8717435 Closed in the default model.
MAR04480 | ADP + dADP ⇌ ATP + dAMP | cytosol | 2.7.4.11, 2.7.4.3 | AK2 or ACADVL or AK6 or ACOX3 or AK1 or ACADM or AK7 or AK3 or ACAD8 or AK5 or AK9 or AK4 or AK8 or ACAD9 | 11768308
MAR04632 | dAMP + H2O → deoxyadenosine + Pi | cytosol | 3.1.3.5 | ACP3 or NT5C2 or NT5C1A or NT5C3A or NT5C or NT5E or NT5C3B or RBAK or NT5C1B or NT5M or NT5C1B-RDH14 | 11690631, 17405878, 6284244, 7999131 Closed in the default model.
MAR04493 | dATP + mannose → dADP + H+ + mannose-6-phosphate | cytosol | 2.7.1.1 | HKDC1 or HK1 or HK2 or HK3 | 16906315, 7061426, 7150652, 8717435 Closed in the default model.
MAR04496 | dATP + glucosamine → dADP + glucosamine-6-phosphate + H+ | cytosol | 2.7.1.1 | HKDC1 or HK1 or HK2 or HK3 | 16906315, 7061426, 7150652, 8717435
MAR04044 | ADP + dATP → ATP + dADP | cytosol | 2.7.4.6 | NME1-NME2 or NME3 or NME4 or NME5 or NME7 or NME6 or NME1 or NME2 | 11768308 Closed in the default model.
MAR04612 | ADP + thioredoxin → dADP + H2O + oxidized thioredoxin | cytosol | 1.17.4.1 | (RRM2B and TXN2 and RRM1 and RRM2) or (RRM2B and TXN and RRM1 and RRM2) | 6121703, 8074691
MAR04614 | GTP + thioredoxin → dGTP + H2O + oxidized thioredoxin | cytosol | 1.17.4.1 | (RRM2B and TXN2 and RRM1 and RRM2) or (RRM2B and TXN and RRM1 and RRM2) | 6121703, 8074691
MAR04615 | GDP + thioredoxin → dGDP + H2O + oxidized thioredoxin | cytosol | 1.17.4.1 | (RRM2B and TXN2 and RRM1 and RRM2) or (RRM2B and TXN and RRM1 and RRM2) | 6121703, 8074691
MAR04617 | CTP + thioredoxin → dCTP + H2O + oxidized thioredoxin | cytosol | 1.17.4.1 | (RRM2B and TXN2 and RRM1 and RRM2) or (RRM2B and TXN and RRM1 and RRM2) | 6121703, 8074691
MAR04618 | thioredoxin + UTP → dUTP + H2O + oxidized thioredoxin | cytosol | 1.17.4.1 | (RRM2B and TXN2 and RRM1 and RRM2) or (RRM2B and TXN and RRM1 and RRM2) | 6121703, 8074691
MAR04619 | CDP + thioredoxin → dCDP + H2O + oxidized thioredoxin | cytosol | 1.17.4.1 | (RRM2B and TXN2 and RRM1 and RRM2) or (RRM2B and TXN and RRM1 and RRM2) | 6121703, 8074691
MAR04621 | thioredoxin + UDP → dUDP + H2O + oxidized thioredoxin | cytosol | 1.17.4.1 | (RRM2B and TXN2 and RRM1 and RRM2) or (RRM2B and TXN and RRM1 and RRM2) | 6121703, 8074691
MAR04804 | 5-phosphoribosyl-4-carboxy-5-aminoimidazole + H+ ⇌ AIR + CO2 | cytosol | 4.1.1.21 | PAICS | 4772278
MAR04808 | ATP + glutamine + H2O + N-formyl-GAR → 5-phosphoribosylformylglycinamidine + ADP + glutamate + H+ + Pi | cytosol | 6.3.5.3 | PFAS | 6722784
MAR04802 | 5-phosphoribosylformylglycinamidine + ATP → ADP + AIR + 2 H+ + Pi | cytosol | 6.3.3.1 | GART | 4084560
MAR04810 | 5-phosphoribosyl-4-carboxy-5-aminoimidazole + aspartate + ATP → ADP + H+ + Pi + SAICAR | cytosol | 6.3.2.6 | PAICS | 17224163
MAR04812 | AICAR + fumarate ⇌ SAICAR | cytosol | 4.3.2.2 | TNRC6B or ADSL | 1872474
MAR04814 | 10-formyl-THF + AICAR ⇌ FAICAR + THF | cytosol | 2.1.2.3 | ATIC | 11381136
MAR05301 | GTP + uridine → GDP + H+ + UMP | cytosol | 2.7.1.48 | UCK1 or UCK2 or UCKL1 | - Closed in the default model.
MAR06603 | H2O2 + urate → alloxan + 2 H+ + urea | extracellular | 1.11.1.7 | PRDX6 or EPX or PXDN or PXDNL or LPO | 10600166 Closed in the default model.
MAR07144 | ADP-ribose + H2O → AMP + 2 H+ + ribose-5-phosphate | cytosol | 3.6.1.13, 3.6.1.53 | TRPM2 or NUDT5 or ADPRM or NUDT9 | - Closed in the default model.
MAR08755 | H2O + hypoxanthine + O2 → H2O2 + xanthine | peroxisome | 1.17.3.2 | XDH | - Closed in the default model.
MAR04648 | H2O + NAD+ + xanthine → H+ + NADH + urate | peroxisome | 1.17.1.4 | XDH | 11246119, 12632927 Closed in the default model.
MAR04650 | H2O + O2 + xanthine → H2O2 + urate | peroxisome | 1.17.3.2 | XDH | 16087479, 1643670, 16756494, 18600557, 8343533 Closed in the default model.
MAR04016 | ADP + GTP → ATP + GDP | cytosol | 2.7.4.6 | NME1-NME2 or NME3 or NME4 or NME5 or NME7 or NME6 or NME1 or NME2 | 11768308 Closed in the default model.
MAR04018 | ADP + GTP → ATP + GDP | mitochondria | 2.7.4.6 | NME1-NME2 or NME3 or NME4 or NME5 or NME7 or NME6 or NME1 or NME2 | 11768308 Closed in the default model.
MAR04420 | ADP + dATP → ATP + dADP | mitochondria | 2.7.4.6 | NME1-NME2 or NME3 or NME4 or NME5 or NME7 or NME6 or NME1 or NME2 | 11768308
MAR04572 | ADP + dGTP → ATP + dGDP | mitochondria | 2.7.4.6 | NME1-NME2 or NME3 or NME4 or NME5 or NME7 or NME6 or NME1 or NME2 | 11768308, 2546816, 2832402